A KEGG organism pathway
Organism: Escherichia coli O152:H28 SE11 (commensal) (Prokaryotes > Bacteria > Enterobacteria > Escherichia)
Projected from a reference pathway through KEGG orthologs, so not all of it need apply to this organism.

Genes
- ECSE_2154: flagellar protein FliC [K02406]
- ECSE_0999: putative fimbrial protein [K07345]
- ECSE_1597: putative fimbrial protein [K07345]
- ECSE_4018: putative fimbrial protein LpfA [K07345]
- ECSE_4587: type-1 fimbrial major subunit FimA [K07345]
- ECSE_3119: putative type III secretion protein [K22487]

This pathway is Shigellosis - Escherichia coli O152:H28 SE11 (commensal).
KEGG pathway ecy05131
Class: Human Diseases > Infectious disease: bacterial

Shigellosis, or bacillary dysentery, is an intestinal infection caused by Shigella, a genus of enterobacteria. Shigella are potential food-borne pathogens that are capable of colonizing the intestinal epithelium by exploiting epithelial-cell functions and circumventing the host innate immune response. During basolateral entry into the host-cell cytoplasm, Shigella deliver a subset of effectors into the host cells through the type III secretion system. The effectors induce membrane ruffling through the stimulation of the Rac1-WAVE-Arp2/3 pathway, enabling bacterial entry into the epithelial cells. During multiplication within the cells, Shigella secrete another subset of effectors. VirG induces actin polymerization at one pole of the bacteria, allowing the bacteria to spread intracellularly and to infect adjacent cells. OspF, OspG and IpaH(9.8) downregulate the production of proinflammatory cytokines such as IL-8, helping bacteria circumvent the innate immune response.
